Path2Models BMID000000140714: Pentose phosphate pathway
Organism: Pseudomonas syringae pv. syringae (strain B728a)
33 reactions and 51 genes.
The model assigns no subsystems; reactions are grouped by the KEGG pathway of their KEGG reaction, so a group may be only a fragment of its pathway. Arrows are two-way because the pipeline did not curate directions.

1. D-fructose-1,6-bisphosphate D-glyceraldehyde-3-phosphate-lyase (glycerone-phosphate-forming) (MNXR2184_i), EC 4.1.2.13
   D-fructofuranose 1,6-bisphosphate(4-) <=> D-glyceraldehyde 3-phosphate + glycerone phosphate  (intracellular)
   Genes: Psyr_4787 or MetaCyc_GJ94_465_MONOMER or MetaCyc_GJ94_4862_MONOMER

2. 2-dehydro-3-deoxy-D-gluconate-6-phosphate D-glyceraldehyde-3-phosphate-lyase (MNXR1488_i), EC 4.1.2.-, 4.1.2.14
   pyruvate + D-glyceraldehyde 3-phosphate <=> 2-dehydro-3-deoxy-6-phosphonato-D-gluconate(3-)  (intracellular)
   Genes: Psyr_1122 or MetaCyc_GJ94_1141_MONOMER

3. ATP:2-dehydro-3-deoxy-D-gluconate 6-phosphotransferase (MNXR1485_i), EC 2.7.1.45
   H(+) + 2-dehydro-3-deoxy-6-phosphonato-D-gluconate(3-) + ADP <=> ATP + 2-dehydro-3-deoxy-D-gluconate  (intracellular)
   Genes: Psyr_2510 or MetaCyc_GJ94_2552_MONOMER

4. 6-Phospho-D-gluconate hydro-lyase(2-dehydro-3-deoxy-6-phospho-D-gluconate-forming) (MNXR1874_i), EC 4.2.1.12
   H2O + 2-dehydro-3-deoxy-6-phosphonato-D-gluconate(3-) <=> 6-phosphonatooxy-D-gluconate  (intracellular)
   Genes: Psyr_1109 or MetaCyc_GJ94_1128_MONOMER

5. 6-phospho-D-gluconate:NADP+ 2-oxidoreductase (decarboxylating) (MNXR2793_i), EC 1.1.1.-, 1.1.1.44
   CO(2) + D-ribulose 5-phosphate(2-) + NADPH <=> 6-phosphonatooxy-D-gluconate + NADP(+)  (intracellular)
   Genes: Psyr_2989 or MetaCyc_GJ94_3034_MONOMER

6. 6-Phospho-D-glucono-1,5-lactone lactonohydrolase (MNXR4190_i), EC 3.1.1.31
   H2O + 6-O-phosphono-D-glucono-1,5-lactone <=> H(+) + 6-phosphonatooxy-D-gluconate  (intracellular)
   Genes: Psyr_1121 or Psyr_2494 or MetaCyc_GJ94_1140_MONOMER

7. ATP:D-Gluconate 6-phosphotransferase (MNXR2794_i), EC 2.7.1.12
   H(+) + 6-phosphonatooxy-D-gluconate + ADP <=> ATP + D-gluconate  (intracellular)
   Genes: Psyr_3337 or MetaCyc_GJ94_3389_MONOMER

8. D-Glucono-1,5-lactone lactonohydrolase (MNXR5689_i), EC 3.1.1.17
   H2O + D-glucono-1,5-lactone <=> H(+) + D-gluconate  (intracellular)
   Genes: Psyr_0764 or Psyr_2235

9. D-gluconate:NADP+ 2-oxidoreductase (MNXR6884_i), EC 1.1.1.215
   H(+) + 2-dehydro-D-gluconate + NADPH <=> D-gluconate + NADP(+)  (intracellular)
   Genes: Psyr_1043

10. D-Gluconate:(acceptor) 2-oxidoreductase (MNXR59281_i), EC 1.1.99.3
   H(+) + D-gluconate + FAD <=> H(+) + FADH2 + 2-dehydro-D-gluconate  (intracellular)
   Genes: Psyr_1043

11. D-glucose-6-phosphate:NADP+ 1-oxidoreductase (MNXR2456_i), EC 1.1.1.49
   H(+) + 6-O-phosphono-D-glucono-1,5-lactone + NADPH <=> NADP(+) + beta-D-glucose 6-phosphate(2-)  (intracellular)
   Genes: Psyr_1120 or Psyr_2988 or MetaCyc_GJ94_1139_MONOMER or MetaCyc_GJ94_3033_MONOMER

12. alpha-D-Glucose 6-phosphate ketol-isomerase (MNXR6501_i), EC 5.1.3.15, 5.3.1.9
   alpha-D-glucose 6-phosphate(2-) <=> beta-D-glucose 6-phosphate(2-)  (intracellular)
   Genes: Psyr_0826 or Psyr_5044

13. beta-D-Glucose:NADP+ 1-oxoreductase (MNXR6068_i), EC 1.1.1.119, 1.1.1.47
   H(+) + D-glucono-1,5-lactone + NADPH <=> beta-D-glucose + NADP(+)  (intracellular)
   Genes: Psyr_2297

14. beta-D-Glucose:NAD+ 1-oxoreductase (MNXR14840_i), EC 1.1.1.118, 1.1.1.47
   H(+) + NADH(2-) + D-glucono-1,5-lactone <=> beta-D-glucose + NAD(+)  (intracellular)
   Genes: Psyr_2297

15. beta-D-Glucose:oxygen 1-oxidoreductase (MNXR6933_i), EC 1.1.3.4, 1.1.3.5
   beta-D-glucose + dioxygen <=> hydrogen peroxide + D-glucono-1,5-lactone  (intracellular)
   Genes: Psyr_2297

16. D-glucose:ubiquinone oxidoreductase (MNXR36337_i), EC 1.1.5.2
   D-glucono-1,5-lactone + Ubiquinol <=> D-glucopyranose + Ubiquinone  (intracellular)
   Genes: Psyr_2574 or Psyr_3930

17. D-glucose:acceptor 1-oxidoreductase (MNXR56635_i), EC 1.1.99.10, 1.1.99.35
   AH2 + D-glucono-1,5-lactone <=> D-glucopyranose + an oxidized electron acceptor  (intracellular)
   Genes: Psyr_2574 or Psyr_3930

18. 2-deoxy-D-ribose-5-phosphate acetaldehyde-lyase (D-glyceraldehyde-3-phosphate-forming) (MNXR1794_i), EC 4.1.2.4
   D-glyceraldehyde 3-phosphate + acetaldehyde <=> 2-deoxy-D-ribofuranose 5-phosphate(2-)  (intracellular)
   Genes: Psyr_0839 or Psyr_4491 or MetaCyc_GJ94_851_MONOMER or MetaCyc_GJ94_4556_MONOMER

19. R02750 (MNXR34453_i), EC 2.7.1.15
   H(+) + 2-deoxy-D-ribofuranose 5-phosphate(2-) + ADP <=> ATP + Deoxyribose  (intracellular)
   Genes: Psyr_2155 or Psyr_4487

20. 2-deoxy-D-ribose 1-phosphate 1,5-phosphomutase (MNXR4396_i), EC 5.4.2.7
   2-deoxy-alpha-D-ribose 1-phosphate(2-) <=> 2-deoxy-D-ribofuranose 5-phosphate(2-)  (intracellular)

21. Sedoheptulose-7-phosphate:D-glyceraldehyde-3-phosphate glycolaldehyde transferase (MNXR56324_i), EC 2.2.1.1
   sedoheptulose 7-phosphate(2-) + D-glyceraldehyde 3-phosphate <=> D-xylulose 5-phosphate(2-) + D-ribose 5-phosphate  (intracellular)
   Genes: Psyr_4792 or MetaCyc_GJ94_4867_MONOMER

22. ATP:D-ribose-5-phosphate diphosphotransferase (MNXR55861_i), EC 2.7.6.1
   H(+) + AMP + 5-phosphoribosyl diphosphate <=> ATP + D-ribose 5-phosphate  (intracellular)
   Genes: Psyr_0944 or MetaCyc_GJ94_962_MONOMER

23. ATP:D-ribose 5-phosphotransferase (MNXR57089_i), EC 2.7.1.15
   H(+) + ADP + D-ribose 5-phosphate <=> ATP + beta-D-ribose  (intracellular)
   Genes: Psyr_2155 or Psyr_4487

24. D-ribose-5-phosphate aldose-ketose-isomerase (MNXR55894_i), EC 5.3.1.20, 5.3.1.6
   D-ribulose 5-phosphate(2-) <=> D-ribose 5-phosphate  (intracellular)
   Genes: Psyr_2572 or Psyr_4847 or MetaCyc_GJ94_4922_MONOMER

25. D-Ribose 1,5-phosphomutase (MNXR55844_i), EC 5.4.2.2, 5.4.2.7
   alpha-D-ribose 1-phosphate(2-) <=> D-ribose 5-phosphate  (intracellular)
   Genes: Psyr_0219 or Psyr_2908

26. D-Ribulose-5-phosphate 3-epimerase (MNXR4653_i), EC 5.1.3.1
   D-xylulose 5-phosphate(2-) <=> D-ribulose 5-phosphate(2-)  (intracellular)
   Genes: Psyr_4611 or MetaCyc_GJ94_4685_MONOMER

27. D-Fructose 6-phosphate:D-glyceraldehyde-3-phosphate glycolaldehyde transferase (MNXR35646_i), EC 2.2.1.1
   D-xylulose 5-phosphate(2-) + D-erythrose 4-phosphate(2-) <=> D-glyceraldehyde 3-phosphate + beta-D-fructofuranose 6-phosphate(2-)  (intracellular)
   Genes: Psyr_4792 or MetaCyc_GJ94_4867_MONOMER

28. sedoheptulose-7-phosphate:D-glyceraldehyde-3-phosphate glyceronetransferase (MNXR35645_i), EC 2.2.1.2
   D-erythrose 4-phosphate(2-) + beta-D-fructofuranose 6-phosphate(2-) <=> sedoheptulose 7-phosphate(2-) + D-glyceraldehyde 3-phosphate  (intracellular)
   Genes: Psyr_1914 or MetaCyc_GJ94_1949_MONOMER

29. D-Fructose-1,6-bisphosphate 1-phosphohydrolase (MNXR39683_i), EC 3.1.3.11
   H2O + D-fructofuranose 1,6-bisphosphate(4-) <=> beta-D-fructofuranose 6-phosphate(2-) + phosphate  (intracellular)
   Genes: Psyr_0370 or MetaCyc_GJ94_371_MONOMER

30. alpha-D-Glucose 6-phosphate ketol-isomerase (MNXR35757_i), EC 5.3.1.9
   beta-D-fructofuranose 6-phosphate(2-) <=> alpha-D-glucose 6-phosphate(2-)  (intracellular)
   Genes: Psyr_0826 or MetaCyc_GJ94_838_MONOMER

31. ATP:D-fructose-6-phosphate 1-phosphotransferase (MNXR39694_i), EC 2.7.1.11
   H(+) + D-fructofuranose 1,6-bisphosphate(4-) + ADP <=> ATP + beta-D-fructofuranose 6-phosphate(2-)  (intracellular)
   Genes: Psyr_0370

32. ADP:D-fructose-6-phosphate 1-phosphotransferase (MNXR39702_i), EC 2.7.1.146
   H(+) + AMP + D-fructofuranose 1,6-bisphosphate(4-) <=> ADP + beta-D-fructofuranose 6-phosphate(2-)  (intracellular)
   Genes: Psyr_0370

33. ATP:ribose-1,5-bisphosphate phosphotransferase (MNXR55872_i), EC 2.7.4.23
   5-phosphoribosyl diphosphate + ADP <=> ATP + alpha-D-ribose 1,5-bisphosphate  (intracellular)
   Genes: Psyr_2258